Pathway: Oxidative phosphorylation - Mannheimia haemolytica D171
KEGG pathway mham00190
Organism: Mannheimia haemolytica D171 (Prokaryotes > Bacteria > other Gammaproteobacteria > Mannheimia)
Projected from a reference pathway through KEGG orthologs, so not all of it need apply to this organism.
Class: Metabolism > Energy metabolism

## Reactions
- Succinate + Quinone => Fumarate + Hydroquinone. Quinone + Succinate <=> Hydroquinone + Fumarate (R02164, EC 1.3.5.1). Catalysed by succinate dehydrogenase flavoprotein subunit: J450_06485; succinate dehydrogenase iron-sulfur subunit: J450_06480; succinate dehydrogenase subunit C: J450_06475; succinate dehydrogenase subunit D: J450_06470.

## Other genes on the map
- J450_02540: cytochrome BD oxidase subunit I [K00425; EC 7.1.1.7]
- J450_02535: cytochrome BD oxidase subunit II [K00426; EC 7.1.1.7]
- J450_07190: F0F1 ATP synthase subunit alpha [K02111; EC 7.1.2.2, 7.2.2.1]
- J450_07200: F0F1 ATP synthase subunit beta [K02112; EC 7.1.2.2, 7.2.2.1]
- J450_07195: F0F1 ATP synthase subunit gamma [K02115]
- J450_07185: F0F1 ATP synthase subunit delta [K02113]
- J450_07205: F0F1 ATP synthase subunit epsilon [K02114]
- J450_07170: F0F1 ATP synthase subunit [K02108]
- J450_07180: F0F1 ATP synthase subunit [K02109]
- J450_07175: F0F1 ATP synthase subunit [K02110]

## Modules complete in this genome
- Fumarate reductase, prokaryotes (M00150)
- F-type ATPase, prokaryotes and chloroplasts (M00157)
